Fluorobenzoate degradation in Flexistipes sinusarabici (strain DSM 4947 / MAS 10)
Subsystem of Path2Models BMID000000140338, a genome-scale metabolic model of Flexistipes sinusarabici (strain DSM 4947 / MAS 10). It holds 1 reaction and 1 gene.
The model assigns no subsystems; reactions are grouped by the KEGG pathway of their KEGG reaction, so a group may be only a fragment of its pathway. Arrows are two-way because the pipeline did not curate directions.

reaction | equation | compartment | EC | gene rule | PMID
MNXR17844_i: R08105 | H(+) + NADH(2-) + 4-Fluorocatechol <-> 4-Fluorocyclohexadiene-cis,cis-1,2-diol + NAD(+) | intracellular | 1.3.1.- | Flexsi_0573 | -